Phenylalanine, tyrosine and tryptophan biosynthesis in an organism or community that the file does not name
Subsystem of Eubacterium_SEED_model (itsamit/BovineGut), a genome-scale metabolic model of an organism or community that the file does not name. It holds 20 reactions and 17 genes.
The model file names no subsystems; reactions are grouped by the subsystem or pathway that their identifiers have in BiGG, VMH, KEGG or MetaCyc, so a group may be only a fragment of its pathway.

1. ATP:shikimate 3-phosphotransferase (rxn01739_c0), EC 2.7.1.71
   ATP + Shikimate <=> ADP + H+ + 3-phosphoshikimate  (cytosol_0)
   Genes: fig|6666666.1032887.peg.3744 or fig|6666666.1032887.peg.623

2. Phosphoenolpyruvate:3-phosphoshikimate 5-O-(1-carboxyvinyl)-transferase (rxn02476_c0), EC 2.5.1.19
   Phosphoenolpyruvate + 3-phosphoshikimate <=> Phosphate + 5-O--1-Carboxyvinyl-3-phosphoshikimate  (cytosol_0)

3. 5 O 1 Carboxyvinyl 3 phosphoshikimate phosphate lyase chorismate forming (rxn01255_c0), EC 4.2.3.5
   5-O--1-Carboxyvinyl-3-phosphoshikimate => Phosphate + Chorismate  (cytosol_0)
   Genes: fig|6666666.1032887.peg.41

4. Chorismate pyruvate-lyase (amino-accepting) (rxn00727_c0), EC 4.1.3.27
   L-Glutamine + Chorismate => Pyruvate + L-Glutamate + H+ + Anthranilate  (cytosol_0)
   Genes: (fig|6666666.1032887.peg.937) and (fig|6666666.1032887.peg.938)

5. N 5 Phospho D ribosylanthranilate pyrophosphate phosphoribosyl transferase (rxn00791_c0), EC 2.4.2.18
   Anthranilate + PRPP => PPi + H+ + N-5-phosphoribosyl-anthranilate  (cytosol_0)
   Genes: fig|6666666.1032887.peg.3305

6. N-(5-Phospho-beta-D-ribosyl)anthranilate ketol-isomerase (rxn02508_c0), EC 5.3.1.24
   N-5-phosphoribosyl-anthranilate <=> 1-(2-carboxyphenylamino)-1-deoxyribulose 5-phosphate  (cytosol_0)
   Genes: fig|6666666.1032887.peg.3303

7. 1 2 Carboxyphenylamino 1 deoxy D ribulose 5 phosphate carboxy lyasecyclizing (rxn02507_c0), EC 4.1.1.48
   H+ + 1-(2-carboxyphenylamino)-1-deoxyribulose 5-phosphate => H2O + CO2 + Indoleglycerol phosphate  (cytosol_0)
   Genes: fig|6666666.1032887.peg.3304

8. 1S 2R 1 C indol 3 ylglycerol 3 phosphate D glyceraldehyde 3 phosphate lyase (rxn01682_c0), EC 4.1.2.8, 4.2.1.20
   Indoleglycerol phosphate <=> Glyceraldehyde3-phosphate + indol  (cytosol_0)
   Genes: (fig|6666666.1032887.peg.3302) and (fig|6666666.1032887.peg.3301)

9. L serine hydro lyase adding indole L tryptophan forming (rxn00474_c0), EC 4.2.1.122, 4.2.1.20
   L-Serine + indol => H2O + L-Tryptophan  (cytosol_0)
   Genes: (fig|6666666.1032887.peg.3302) and (fig|6666666.1032887.peg.3301)

10. chorismate pyruvate lyase amino accepting anthranilate forming (rxn00726_c0), EC 4.1.3.27
   NH3 + Chorismate => H2O + Pyruvate + H+ + Anthranilate  (cytosol_0)
   Genes: (fig|6666666.1032887.peg.937) and (fig|6666666.1032887.peg.938)

11. Chorismate pyruvatemutase (rxn01256_c0), EC 5.4.99.5
   Chorismate => Prephenate  (cytosol_0)

12. Prephenate:NAD+ oxidoreductase(decarboxylating) (rxn01268_c0), EC 1.3.1.12
   NAD + Prephenate => NADH + CO2 + p-hydroxyphenylpyruvate  (cytosol_0)
   Genes: fig|6666666.1032887.peg.2375

13. Prephenate:NADP+ oxidoreductase(decarboxylating) (rxn01269_c0), EC 1.3.1.13
   NADP + Prephenate => NADPH + CO2 + p-hydroxyphenylpyruvate  (cytosol_0)
   Genes: fig|6666666.1032887.peg.2375

14. prephenate hydro lyase decarboxylating phenylpyruvate forming (rxn01000_c0), EC 4.2.1.51, 4.2.1.91
   H+ + Prephenate => H2O + CO2 + Phenylpyruvate  (cytosol_0)
   Genes: fig|6666666.1032887.peg.957 or fig|6666666.1032887.peg.3545

15. L arogenate 2 oxoglutarate aminotransferase (rxn01270_c0), EC 2.6.1.57, 2.6.1.78
   Oxaloacetate + Pretyrosine <=> L-Aspartate + Prephenate  (cytosol_0)
   Genes: fig|6666666.1032887.peg.4031

16. L arogenate hydro lyase decarboxylating L phenylalanine forming (rxn00490_c0), EC 4.2.1.51, 4.2.1.91
   H+ + Pretyrosine => H2O + CO2 + L-Phenylalanine  (cytosol_0)
   Genes: fig|6666666.1032887.peg.3545

17. Phosphoenolpyruvate D erythrose 4 phosphate C 1 carboxyvinyltransferase phosphate hydrolysing 2 carboxy 2 oxoethyl forming (rxn01332_c0), EC 2.5.1.54, 4.1.2.15
   H2O + Phosphoenolpyruvate + D-Erythrose4-phosphate => Phosphate + DAHP  (cytosol_0)
   Genes: unknown genes and (fig|6666666.1032887.peg.923)

18. 2 Dehydro 3 deoxy D arabino heptonate 7 phosphate phosphate lyase cyclyzing (rxn02212_c0), EC 4.2.3.4
   DAHP => Phosphate + 5-Dehydroquinate  (cytosol_0)
   Genes: fig|6666666.1032887.peg.1113

19. 3-Dehydroquinate hydro-lyase (rxn02213_c0), EC 4.2.1.10
   5-Dehydroquinate => H2O + 3-Dehydroshikimate  (cytosol_0)
   Genes: fig|6666666.1032887.peg.622

20. Shikimate:NADP+ 3-oxidoreductase (rxn01740_c0), EC 1.1.1.25, 1.1.1.282
   NADP + Shikimate <=> NADPH + H+ + 3-Dehydroshikimate  (cytosol_0)

Genes: fig|6666666.1032887.peg.3302, fig|6666666.1032887.peg.3301, fig|6666666.1032887.peg.3744, fig|6666666.1032887.peg.623, fig|6666666.1032887.peg.2375, fig|6666666.1032887.peg.1113, fig|6666666.1032887.peg.937, fig|6666666.1032887.peg.938, fig|6666666.1032887.peg.957, fig|6666666.1032887.peg.3545, fig|6666666.1032887.peg.41, fig|6666666.1032887.peg.4031, fig|6666666.1032887.peg.3303, fig|6666666.1032887.peg.3305, fig|6666666.1032887.peg.622, fig|6666666.1032887.peg.923, fig|6666666.1032887.peg.3304